Tyrosine, Tryptophan, and Phenylalanine Metabolism in Acidaminococcus fermentans DSM 20731
Subsystem of EMBL GEMs Acidaminococcus fermentans DSM 20731, a genome-scale metabolic model of Acidaminococcus fermentans DSM 20731. It holds 19 reactions and 26 genes.
The model file names no subsystems; reactions are grouped by the subsystem or pathway that their identifiers have in BiGG, VMH, KEGG or MetaCyc, so a group may be only a fragment of its pathway.

reaction | equation | compartment | EC | gene rule | PMID
3-deoxy-D-arabino-heptulosonate 7-phosphate synthetase | D-Erythrose 4-phosphate + H2O + Phosphoenolpyruvate -> 2-Dehydro-3-deoxy-D-arabino-heptonate 7-phosphate + Phosphate | cytosol | 2.5.1.54 | ACFER_RS04765 or aroF | -
3-dehydroquinate synthase | 2-Dehydro-3-deoxy-D-arabino-heptonate 7-phosphate -> 3-Dehydroquinate + Phosphate | cytosol | 4.2.3.4 | aroB | -
3-dehydroquinate dehydratase, irreversible | 3-Dehydroquinate -> 3-Dehydroshikimate + H2O | cytosol | 4.2.1.10 | aroD | -
Shikimate dehydrogenase | 3-Dehydroshikimate + H+ + Nicotinamide adenine dinucleotide phosphate - reduced <-> Nicotinamide adenine dinucleotide phosphate + Shikimate | cytosol | 1.1.1.282 | ACFER_RS01535 or ACFER_RS08185 | -
Shikimate kinase | ATP + Shikimate -> ADP + H+ + Shikimate 5-phosphate | cytosol | 2.7.1.71 | ACFER_RS08180 | -
3-phosphoshikimate 1-carboxyvinyltransferase | Phosphoenolpyruvate + Shikimate 5-phosphate <-> 5-O-(1-Carboxyvinyl)-3-phosphoshikimate + Phosphate | cytosol | 2.5.1.19 | aroA | -
Chorismate synthase | 5-O-(1-Carboxyvinyl)-3-phosphoshikimate -> Chorismate + Phosphate | cytosol | 4.2.3.5 | aroC | -
Anthranilate synthase | Chorismate + L-Glutamine -> Anthranilate + L-Glutamate + H+ + Pyruvate | cytosol | 4.1.3.27 | ACFER_RS01495 or ACFER_RS09455 or (ACFER_RS01490 and ACFER_RS01495) | -
Anthranilate phosphoribosyltransferase | Anthranilate + 5-Phospho-alpha-D-ribose 1-diphosphate -> Diphosphate + N-(5-Phospho-D-ribosyl)anthranilate | cytosol | 2.4.2.18 | ACFER_RS01495 or trpD | -
Phosphoribosylanthranilate isomerase (irreversible) | N-(5-Phospho-D-ribosyl)anthranilate -> 1-(2-Carboxyphenylamino)-1-deoxy-D-ribulose 5-phosphate | cytosol | 5.3.1.24 | ACFER_RS01510 | -
Indole-3-glycerol-phosphate synthase | 1-(2-Carboxyphenylamino)-1-deoxy-D-ribulose 5-phosphate + H+ -> C'-(3-Indolyl)-glycerol 3-phosphate + CO2 + H2O | cytosol | 4.1.1.48 | trpC | -
Tryptophan synthase (indoleglycerol phosphate) | C'-(3-Indolyl)-glycerol 3-phosphate + L-Serine -> Glyceraldehyde 3-phosphate + H2O + L-Tryptophan | cytosol | 4.2.1.20 | trpB and trpA | -
Tryptophan synthase (indoleglycerol phosphate) | C'-(3-Indolyl)-glycerol 3-phosphate -> Glyceraldehyde 3-phosphate + Indole | cytosol | 4.2.1.20 | trpA | -
Tryptophan synthase (indole) | Indole + L-Serine -> H2O + L-Tryptophan | cytosol | 4.2.1.20 | trpB | -
Phenylalanine transaminase | 2-Oxoglutarate + L-Phenylalanine <-> L-Glutamate + Phenylpyruvate | cytosol | 2.6.1.9 | ACFER_RS01765 or ACFER_RS02330 or ACFER_RS02535 or ACFER_RS03750 or hisH or ACFER_RS09475 | -
Tyrosine transaminase | 2-Oxoglutarate + L-Tyrosine <-> 3-(4-Hydroxyphenyl)pyruvate + L-Glutamate | cytosol | 2.6.1.1, 2.6.1.5, 2.6.1.57 | ACFER_RS01765 or ACFER_RS02535 or ACFER_RS03750 or hisH or ACFER_RS09475 | -
Chorismate mutase | Chorismate -> Prephenate | cytosol | 5.4.99.5 | ACFER_RS06295 or pheA or aroF | -
Prephenate dehydrogenase | Nicotinamide adenine dinucleotide + Prephenate -> 3-(4-Hydroxyphenyl)pyruvate + CO2 + Nicotinamide adenine dinucleotide - reduced | cytosol | 1.3.1.12 | ACFER_RS08210 | -
Prephenate dehydratase | H+ + Prephenate -> CO2 + H2O + Phenylpyruvate | cytosol | 4.2.1.91 | pheA | -